Pathway: Biosynthesis of secondary metabolites - Leptodesmis sichuanensis (part 2 of 3)
KEGG pathway lsc01110
Organism: Leptodesmis sichuanensis (Prokaryotes > Bacteria > Cyanobacteriota > Leptodesmis)
The steps and any description are KEGG's general ones. This genome's genes are matched to them by orthology.

## Phylloquinone biosynthesis, chorismate (+ phytyl-PP) => phylloquinol (module M00932, partly present)
(3) 2-Succinyl-5-enolpyruvyl-6-hydroxy-3-cyclohexene-1-carboxylate <=> (1R,6R)-6-Hydroxy-2-succinylcyclohexa-2,4-diene-1-carboxylate. Reaction R08166. No gene is listed for this step.
(4) (1R,6R)-6-Hydroxy-2-succinylcyclohexa-2,4-diene-1-carboxylate <=> 2-Succinylbenzoate. 2-Succinylbenzoate + H2O <=> (1R,6R)-6-Hydroxy-2-succinylcyclohexa-2,4-diene-1-carboxylate (R04031, EC 4.2.1.113). Catalysed by o-succinylbenzoate synthase: KIK02_09380.
(5) 2-Succinylbenzoate <=> 2-Succinylbenzoyl-CoA. ATP + 2-Succinylbenzoate + CoA <=> AMP + Diphosphate + 2-Succinylbenzoyl-CoA (R04030, EC 6.2.1.26). Catalysed by o-succinylbenzoate---CoA ligase: KIK02_09385.
(6) 2-Succinylbenzoyl-CoA <=> 1,4-Dihydroxy-2-naphthoyl-CoA. 2-Succinylbenzoyl-CoA <=> 1,4-Dihydroxy-2-naphthoyl-CoA + H2O (R07263, EC 4.1.3.36). Catalysed by naphthoate synthase: menB (KIK02_09360).
(7) 1,4-Dihydroxy-2-naphthoyl-CoA <=> 1,4-Dihydroxy-2-naphthoate. 1,4-Dihydroxy-2-naphthoyl-CoA + H2O <=> 1,4-Dihydroxy-2-naphthoate + CoA (R07262, EC 3.1.2.28). Catalysed by 1,4-dihydroxy-2-naphthoyl-CoA hydrolase: KIK02_09390.
(8) 1,4-Dihydroxy-2-naphthoate => 2-Carboxy-1,4-naphthoquinone. Reaction R12254. No gene is listed for this step.
(9) 2-Carboxy-1,4-naphthoquinone + Phytyl diphosphate <=> 2-Phytyl-1,4-naphthoquinone. Phytyl diphosphate + 2-Carboxy-1,4-naphthoquinone <=> 2-Phytyl-1,4-naphthoquinone + Diphosphate + CO2 (R12255, EC 2.5.1.130). Catalysed by 2-carboxy-1,4-naphthoquinone phytyltransferase: menA (KIK02_09375).
(10) 2-Phytyl-1,4-naphthoquinone <=> Demethylphylloquinol. 2-Phytyl-1,4-naphthoquinone + NADPH + H+ <=> Demethylphylloquinol + NADP+ (R11061, EC 1.6.5.12). Catalysed by demethylphylloquinone reductase: KIK02_04980.
(11) Demethylphylloquinol <=> Phylloquinol. Demethylphylloquinol + S-Adenosyl-L-methionine <=> Phylloquinol + S-Adenosyl-L-homocysteine (R04994, EC 2.1.1.329). Catalysed by demethylphylloquinol methyltransferase: ubiE (KIK02_00470).

## Riboflavin biosynthesis, plants and bacteria, GTP => riboflavin/FMN/FAD (module M00125, partly present)
(1) GTP <=> 2,5-Diamino-6-(5-phospho-D-ribosylamino)pyrimidin-4(3H)-one. GTP + 4 H2O <=> Formate + 2,5-Diamino-6-(5-phospho-D-ribosylamino)pyrimidin-4(3H)-one + 2 Orthophosphate (R00425, EC 3.5.4.25). Catalysed by 3,4-dihydroxy 2-butanone 4-phosphate synthase / GTP cyclohydrolase II: ribA (KIK02_01960).
(2) 2,5-Diamino-6-(5-phospho-D-ribosylamino)pyrimidin-4(3H)-one <=> 5-Amino-6-(5'-phosphoribosylamino)uracil. 2,5-Diamino-6-(5-phospho-D-ribosylamino)pyrimidin-4(3H)-one + H2O <=> 5-Amino-6-(5'-phosphoribosylamino)uracil + Ammonia (R03459, EC 3.5.4.26). Catalysed by diaminohydroxyphosphoribosylaminopyrimidine deaminase / 5-amino-6-(5-phosphoribosylamino)uracil reductase: ribD (KIK02_07145).
(3) 5-Amino-6-(5'-phosphoribosylamino)uracil <=> 5-Amino-6-(5'-phospho-D-ribitylamino)uracil. 5-Amino-6-(5'-phospho-D-ribitylamino)uracil + NADP+ <=> 5-Amino-6-(5'-phosphoribosylamino)uracil + NADPH + H+ (R03458, EC 1.1.1.193). Catalysed by diaminohydroxyphosphoribosylaminopyrimidine deaminase / 5-amino-6-(5-phosphoribosylamino)uracil reductase: ribD.
(4) 5-Amino-6-(5'-phospho-D-ribitylamino)uracil <=> 5-Amino-6-(1-D-ribitylamino)uracil. Reaction R07280. No gene is listed for this step.
(5) New starting compound: D-Ribulose 5-phosphate <=> L-3,4-Dihydroxybutan-2-one 4-phosphate. D-Ribulose 5-phosphate <=> L-3,4-Dihydroxybutan-2-one 4-phosphate + Formate (R07281, EC 4.1.99.12). Catalysed by 3,4-dihydroxy 2-butanone 4-phosphate synthase / GTP cyclohydrolase II: ribA.
(6) 5-Amino-6-(1-D-ribitylamino)uracil + L-3,4-Dihydroxybutan-2-one 4-phosphate <=> 6,7-Dimethyl-8-(D-ribityl)lumazine. 5-Amino-6-(1-D-ribitylamino)uracil + L-3,4-Dihydroxybutan-2-one 4-phosphate <=> 6,7-Dimethyl-8-(D-ribityl)lumazine + 2 H2O + Orthophosphate (R04457, EC 2.5.1.78). Catalysed by 6,7-dimethyl-8-ribityllumazine synthase: KIK02_20275.
(7) 6,7-Dimethyl-8-(D-ribityl)lumazine <=> Riboflavin. 2 6,7-Dimethyl-8-(D-ribityl)lumazine <=> Riboflavin + 5-Amino-6-(1-D-ribitylamino)uracil (R00066, EC 2.5.1.9). Catalysed by riboflavin synthase: KIK02_18150.
(8) Riboflavin <=> FMN. ATP + Riboflavin <=> ADP + FMN (R00549, EC 2.7.1.26). Catalysed by riboflavin kinase / FMN adenylyltransferase: KIK02_14960.
(9) FMN <=> FAD. ATP + FMN <=> Diphosphate + FAD (R00161, EC 2.7.7.2). Catalysed by riboflavin kinase / FMN adenylyltransferase: KIK02_14960.

## Photorespiration (module M00532, partly present)
(1) D-Ribulose 1,5-bisphosphate <=> 2-Phosphoglycolate + 3-Phospho-D-glycerate. D-Ribulose 1,5-bisphosphate + Oxygen <=> 3-Phospho-D-glycerate + 2-Phosphoglycolate (R03140, EC 4.1.1.39). Catalysed by ribulose-bisphosphate carboxylase large chain: KIK02_17265; ribulose-bisphosphate carboxylase small chain: KIK02_17275.
(2) 2-Phosphoglycolate <=> Glycolate. 2-Phosphoglycolate + H2O <=> Glycolate + Orthophosphate (R01334, EC 3.1.3.18). Catalysed by phosphoglycolate phosphatase: KIK02_14195, KIK02_17180.
(3) Glycolate + Oxygen <=> Glyoxylate + Hydrogen peroxide (R00475, EC 1.1.3.15). Catalysed by glycolate dehydrogenase FAD-linked subunit: glcD (KIK02_00360); glycolate dehydrogenase FAD-binding subunit: KIK02_10130; glycolate dehydrogenase iron-sulfur subunit: KIK02_10125.
(4) Hydrogen peroxide <=> Oxygen. Reaction R00009. No gene is listed for this step.
(5) From the product of step 3: Glyoxylate + L-Glutamate <=> 2-Oxoglutarate + Glycine. Glycine + 2-Oxoglutarate <=> Glyoxylate + L-Glutamate (R00372, EC 2.6.1.44). Catalysed by alanine-glyoxylate transaminase / serine-glyoxylate transaminase / serine-pyruvate transaminase: KIK02_24805.
Alternative to step 5: Glyoxylate => Glycine. L-Alanine + Glyoxylate <=> Pyruvate + Glycine (R00369, EC 2.6.1.44). Catalysed by alanine-glyoxylate transaminase / serine-glyoxylate transaminase / serine-pyruvate transaminase: KIK02_24805.
(6) Glycine <=> L-Serine. 5,10-Methylenetetrahydrofolate + Glycine + H2O <=> Tetrahydrofolate + L-Serine (R00945, EC 2.1.2.1). Catalysed by glycine hydroxymethyltransferase: KIK02_13780.
(7) L-Serine + Glyoxylate <=> Hydroxypyruvate + Glycine (R00588, EC 2.6.1.45). Catalysed by alanine-glyoxylate transaminase / serine-glyoxylate transaminase / serine-pyruvate transaminase: KIK02_24805.
(8) Hydroxypyruvate <=> D-Glycerate. Reaction R01388 or R01392. No gene is listed for this step.
(9) D-Glycerate <=> 3-Phospho-D-glycerate. ATP + D-Glycerate <=> ADP + 3-Phospho-D-glycerate (R01514, EC 2.7.1.31). Catalysed by D-glycerate 3-kinase: KIK02_17840.
(10) From the product of step 7: Glycine <=> Ammonia. Glycine + Tetrahydrofolate + NAD+ <=> 5,10-Methylenetetrahydrofolate + Ammonia + CO2 + NADH + H+ (R01221, EC 1.4.1.27). Catalysed by glycine cleavage system P protein (glycine dehydrogenase): gcvP (KIK02_19275); dihydrolipoyl dehydrogenase: lpdA (KIK02_14440); glycine cleavage system T protein (aminomethyltransferase): gcvT (KIK02_10210); glycine cleavage system H protein: gcvH (KIK02_10215).

## Shikimate pathway, phosphoenolpyruvate + erythrose-4P => chorismate (module M00022, partly present)
(1) Phosphoenolpyruvate + D-Erythrose 4-phosphate <=> 2-Dehydro-3-deoxy-D-arabino-heptonate 7-phosphate. Phosphoenolpyruvate + D-Erythrose 4-phosphate + H2O <=> 2-Dehydro-3-deoxy-D-arabino-heptonate 7-phosphate + Orthophosphate (R01826, EC 2.5.1.54). Catalysed by 3-deoxy-7-phosphoheptulonate synthase: KIK02_07975; 3-deoxy-7-phosphoheptulonate synthase: aroF (KIK02_06250), aroF (KIK02_09845).
(2) 2-Dehydro-3-deoxy-D-arabino-heptonate 7-phosphate <=> 3-Dehydroquinate. 2-Dehydro-3-deoxy-D-arabino-heptonate 7-phosphate <=> 3-Dehydroquinate + Orthophosphate (R03083, EC 4.2.3.4). Catalysed by 3-dehydroquinate synthase: aroB (KIK02_20970).
(3) 3-Dehydroquinate <=> 3-Dehydroshikimate. 3-Dehydroquinate <=> 3-Dehydroshikimate + H2O (R03084, EC 4.2.1.10). Catalysed by 3-dehydroquinate dehydratase II: aroQ (KIK02_13800).
(4) 3-Dehydroshikimate <=> Shikimate. Reaction R02413. No gene is listed for this step.
(5) Shikimate <=> Shikimate 3-phosphate. ATP + Shikimate <=> ADP + Shikimate 3-phosphate (R02412, EC 2.7.1.71). Catalysed by shikimate kinase: KIK02_22555.
(6) Shikimate 3-phosphate <=> 5-O-(1-Carboxyvinyl)-3-phosphoshikimate. Phosphoenolpyruvate + Shikimate 3-phosphate <=> Orthophosphate + 5-O-(1-Carboxyvinyl)-3-phosphoshikimate (R03460, EC 2.5.1.19). Catalysed by 3-phosphoshikimate 1-carboxyvinyltransferase: aroA (KIK02_08850).
(7) 5-O-(1-Carboxyvinyl)-3-phosphoshikimate <=> Chorismate. 5-O-(1-Carboxyvinyl)-3-phosphoshikimate <=> Chorismate + Orthophosphate (R01714, EC 4.2.3.5). Catalysed by chorismate synthase: aroC (KIK02_05470).

## Pantothenate biosynthesis, valine/L-aspartate => pantothenate (module M00119, partly present)
(1) L-Valine <=> 3-Methyl-2-oxobutanoic acid. Reaction R01214 (KIK02_16230), as in step 5 of module M00019.
(2) 3-Methyl-2-oxobutanoic acid <=> 2-Dehydropantoate. 5,10-Methylenetetrahydrofolate + 3-Methyl-2-oxobutanoic acid + H2O <=> Tetrahydrofolate + 2-Dehydropantoate (R01226, EC 2.1.2.11). Catalysed by 3-methyl-2-oxobutanoate hydroxymethyltransferase: panB (KIK02_22040).
(3) 2-Dehydropantoate <=> (R)-Pantoate. Reaction R02472. No gene is listed for this step.
(4) New starting compound: L-Aspartate <=> beta-Alanine. L-Aspartate <=> beta-Alanine + CO2 (R00489, EC 4.1.1.11). Catalysed by aspartate 1-decarboxylase: KIK02_07445.
(5) (R)-Pantoate + beta-Alanine <=> Pantothenate. ATP + (R)-Pantoate + beta-Alanine <=> AMP + Diphosphate + Pantothenate (R02473, EC 6.3.2.1). Catalysed by pantoate ligase / CMP/dCMP kinase: panC (KIK02_22635).

## Trehalose biosynthesis, D-glucose-1P => trehalose (module M00565, partly present)
(1) D-Glucose 1-phosphate <=> ADP-glucose. ATP + D-Glucose 1-phosphate <=> Diphosphate + ADP-glucose (R00948, EC 2.7.7.27). Catalysed by glucose-1-phosphate adenylyltransferase: KIK02_14615.
(2) ADP-glucose <=> Amylose. ADP-glucose + Amylose <=> ADP + Amylose (R02421, EC 2.4.1.21). Catalysed by starch synthase: glgA (KIK02_08675), glgA (KIK02_13265).
(3) Amylose <=> Starch (R02110, EC 2.4.1.18). Catalysed by 1,4-alpha-glucan branching enzyme: glgB (KIK02_06765); 1,4-alpha-glucan branching enzyme: KIK02_10750.
(4) Starch <=> Maltodextrin. Starch + n H2O <=> (n+1) Maltodextrin (R11261, EC 3.2.1.68). Catalysed by isoamylase: glgX (KIK02_24205).
(5) Maltodextrin <=> 1-alpha-D-[(1->4)-alpha-D-Glucosyl](n-1)-alpha-D-glucopyranoside. Reaction R01824. No gene is listed for this step.
(6) 1-alpha-D-[(1->4)-alpha-D-Glucosyl](n-1)-alpha-D-glucopyranoside <=> alpha,alpha-Trehalose. Reaction R11256. No gene is listed for this step.

## Phenylalanine biosynthesis, chorismate => phenylpyruvate => phenylalanine (module M00024, partly present)
(1) Chorismate <=> Prephenate (R01715, EC 5.4.99.5). Catalysed by chorismate mutase: aroH (KIK02_03380).
(2) Prephenate <=> Phenylpyruvate. Prephenate <=> Phenylpyruvate + H2O + CO2 (R01373, EC 4.2.1.51). Catalysed by prephenate dehydratase: pheA (KIK02_21030).
(3) Phenylpyruvate <=> L-Phenylalanine. L-Phenylalanine + 2-Oxoglutarate <=> Phenylpyruvate + L-Glutamate (R00694, EC 2.6.1.1, 2.6.1.9). Catalysed by aspartate aminotransferase: KIK02_18620; histidinol-phosphate aminotransferase: hisC.

## Further reactions
trans,trans-Farnesyl diphosphate <=> Presqualene diphosphate. 2 trans,trans-Farnesyl diphosphate <=> Diphosphate + Presqualene diphosphate (R00702, EC 2.5.1.21). Catalysed by farnesyl-diphosphate farnesyltransferase: KIK02_09840.
Presqualene diphosphate <=> Squalene. Presqualene diphosphate + NADPH + H+ <=> Diphosphate + Squalene + NADP+ (R02872, EC 2.5.1.21). Catalysed by farnesyl-diphosphate farnesyltransferase: KIK02_09840.
Acetyl-CoA <=> Acetoacetyl-CoA. 2 Acetyl-CoA <=> CoA + Acetoacetyl-CoA (R00238, EC 2.3.1.9). Catalysed by acetyl-CoA C-acetyltransferase: KIK02_01395.
trans-Anhydromevalonate 5-phosphate <=> Isopentenyl phosphate. trans-Anhydromevalonate 5-phosphate <=> Isopentenyl phosphate + CO2 (R12895, EC 4.1.1.126). Catalysed by flavin prenyltransferase: KIK02_15270.
(5S,6S)-6-Amino-5-hydroxycyclohexa-1,3-diene-1-carboxylate <=> (1R,6S)-6-Amino-5-oxocyclohex-2-ene-1-carboxylate (R09707, EC 5.3.3.17). Catalysed by trans-2,3-dihydro-3-hydroxyanthranilate isomerase: KIK02_16050.
Chorismate <=> 4-Hydroxybenzoate. 4-Hydroxybenzoate + Pyruvate <=> Chorismate (R01302, EC 4.1.3.40). Catalysed by chorismate lyase: KIK02_10100.
4-Hydroxybenzoate + all-trans-Polyprenyl diphosphate <=> 4-Hydroxy-3-polyprenylbenzoate. all-trans-Polyprenyl diphosphate + 4-Hydroxybenzoate <=> 4-Hydroxy-3-polyprenylbenzoate + Diphosphate (R05000, EC 2.5.1.39). Catalysed by 4-hydroxybenzoate polyprenyltransferase: KIK02_08495.
4-Hydroxy-3-polyprenylbenzoate <=> 2-Polyprenylphenol. 2-Polyprenylphenol + CO2 <=> 4-Hydroxy-3-polyprenylbenzoate (R04985, EC 4.1.1.98). Catalysed by 4-hydroxy-3-polyprenylbenzoate decarboxylase: KIK02_17115; flavin prenyltransferase: KIK02_15270.
2-Polyprenyl-6-methoxyphenol <=> 2-Methoxy-6-all-trans-polyprenyl-1,4-benzoquinol. 2-Polyprenyl-6-methoxyphenol + Oxygen <=> 2-Methoxy-6-all-trans-polyprenyl-1,4-benzoquinol + H2O (R12658, EC 1.14.13.-). Catalysed by 2-octaprenyl-6-methoxyphenol hydroxylase: KIK02_03000.
D-Fructose 6-phosphate <=> D-Mannose 6-phosphate. D-Mannose 6-phosphate <=> D-Fructose 6-phosphate (R00772, EC 5.3.1.8). Catalysed by mannose-6-phosphate isomerase: KIK02_02290, KIK02_11135, KIK02_12435.
D-Mannose 6-phosphate <=> D-Mannose 1-phosphate (R01818, EC 5.4.2.8). Catalysed by mannose-1-phosphate guanylyltransferase / phosphomannomutase: KIK02_09405.
D-Mannose 1-phosphate <=> GDP-mannose. GTP + D-Mannose 1-phosphate <=> Diphosphate + GDP-mannose (R00885, EC 2.7.7.13). Catalysed by mannose-1-phosphate guanylyltransferase: KIK02_22780; mannose-1-phosphate guanylyltransferase / phosphomannomutase: KIK02_09405.
Isopenicillin N <=> Penicillin N (R04147, EC 5.1.1.17). Catalysed by isopenicillin-N epimerase: KIK02_18180.
Uroporphyrinogen III <=> Precorrin 2. 2 S-Adenosyl-L-methionine + Uroporphyrinogen III <=> 2 S-Adenosyl-L-homocysteine + Precorrin 2 (R03194, EC 2.1.1.107). Catalysed by uroporphyrin-III C-methyltransferase: cobA (KIK02_02130); uroporphyrinogen III methyltransferase / synthase: cobA.
Anthraniloyl-CoA <=> 2-Methylquinolin-4-ol. Anthraniloyl-CoA + 2 Malonyl-CoA <=> 2-Methylquinolin-4-ol + 3 CO2 + 3 CoA (R12049, EC 2.3.1.-). Catalysed by acyl carrier protein: acpP (KIK02_24290).
Indoleglycerol phosphate <=> Indole. Indoleglycerol phosphate <=> Indole + D-Glyceraldehyde 3-phosphate (R02340, EC 4.2.1.20). Catalysed by tryptophan synthase alpha chain: trpA; tryptophan synthase beta chain: trpB.
L-Methionine <=> S-Adenosyl-L-methionine. Orthophosphate + Diphosphate + S-Adenosyl-L-methionine <=> ATP + L-Methionine + H2O (R00177, EC 2.5.1.6). Catalysed by S-adenosylmethionine synthetase: metK (KIK02_06715), metK (KIK02_14200).
L-Arogenate <=> L-Tyrosine. L-Arogenate + NADP+ <=> L-Tyrosine + CO2 + NADPH + H+ (R00733, EC 1.3.1.78). Catalysed by arogenate dehydrogenase (NADP+): KIK02_13145.
L-Arogenate <=> L-Phenylalanine. L-Arogenate <=> L-Phenylalanine + H2O + CO2 (R00691, EC 4.2.1.51). Catalysed by prephenate dehydratase: pheA.
L-Histidine => Hercynine. L-Histidine + 3 S-Adenosyl-L-methionine + H+ <=> Hercynine + 3 S-Adenosyl-L-homocysteine (R01169, EC 2.1.1.44). Catalysed by L-histidine Nalpha-methyltransferase: egtD (KIK02_07925).
trans,trans-Farnesyl diphosphate <=> di-trans,poly-cis-Undecaprenyl diphosphate. trans,trans-Farnesyl diphosphate + 8 Isopentenyl diphosphate <=> di-trans,poly-cis-Undecaprenyl diphosphate + 8 Diphosphate (R06447, EC 2.5.1.31). Catalysed by undecaprenyl diphosphate synthase: KIK02_17710.
Acyl-carrier protein + Malonyl-CoA <=> Malonyl-[acyl-carrier protein]. Malonyl-CoA + Acyl-carrier protein <=> CoA + Malonyl-[acyl-carrier protein] (R01626, EC 2.3.1.39). Catalysed by [acyl-carrier-protein] S-malonyltransferase: fabD (KIK02_04990).
Acetyl-CoA <=> Malonyl-CoA. ATP + Acetyl-CoA + HCO3- <=> ADP + Orthophosphate + Malonyl-CoA (R00742, EC 6.4.1.2). Catalysed by acetyl-CoA carboxylase, biotin carboxylase subunit: accC (KIK02_07315); acetyl-CoA carboxylase carboxyl transferase subunit alpha: KIK02_13605; acetyl-CoA carboxylase carboxyl transferase subunit beta: accD (KIK02_14640); acetyl-CoA carboxylase biotin carboxyl carrier protein: accB (KIK02_04105).
Acetaldehyde <=> Acetate. Acetaldehyde + NAD+ + H2O <=> Acetate + NADH + H+ (R00710, EC 1.2.1.3). Catalysed by aldehyde dehydrogenase (NAD+): KIK02_04275.
Acetate <=> Acetyl-CoA. ATP + Acetate + CoA <=> AMP + Diphosphate + Acetyl-CoA (R00235, EC 6.2.1.1). Catalysed by acetyl-CoA synthetase: acs (KIK02_01565), acs (KIK02_03515).
cis-beta-D-Glucosyl-2-hydroxycinnamate <=> cis-2-Hydroxycinnamate. cis-beta-D-Glucosyl-2-hydroxycinnamate + H2O <=> cis-2-Hydroxycinnamate + D-Glucose (R04998, EC 3.2.1.21). Catalysed by beta-glucosidase: KIK02_17380; beta-glucosidase: KIK02_12670.
Malonyl-CoA <=> Dodecanoyl-[acyl-carrier protein]. Malonyl-CoA + Acetyl-CoA <=> Dodecanoyl-[acyl-carrier protein] (R11671). Catalysed by 3-oxoacyl-[acyl-carrier protein] reductase: fabG (KIK02_11395); enoyl-[acyl-carrier protein] reductase I: fabI (KIK02_06000); [acyl-carrier-protein] S-malonyltransferase: fabD.
L-Aspartate <=> Oxaloacetate. L-Aspartate + 2-Oxoglutarate <=> Oxaloacetate + L-Glutamate (R00355, EC 2.6.1.1). Catalysed by aspartate aminotransferase: KIK02_18620.
Oxaloacetate <=> Phosphoenolpyruvate. ATP + Oxaloacetate <=> ADP + Phosphoenolpyruvate + CO2 (R00341, EC 4.1.1.49). Catalysed by phosphoenolpyruvate carboxykinase (ATP): pckA (KIK02_12080).
Pyruvate <=> Phosphoenolpyruvate. ATP + Pyruvate + H2O <=> AMP + Phosphoenolpyruvate + Orthophosphate (R00199, EC 2.7.9.2). Catalysed by pyruvate, water dikinase: KIK02_11330, ppsA (KIK02_11570), ppsA (KIK02_12085), KIK02_19425.
Pyruvate <=> Phosphoenolpyruvate. ATP + Pyruvate <=> ADP + Phosphoenolpyruvate (R00200, EC 2.7.1.40). Catalysed by pyruvate kinase: pyk (KIK02_04090), pyk (KIK02_04760), KIK02_11025.
Pyruvate <=> Acetyl-CoA. Pyruvate + CoA + NAD+ <=> Acetyl-CoA + CO2 + NADH + H+ (R00209, EC 1.2.1.104). Catalysed by pyruvate dehydrogenase E1 component subunit alpha: pdhA (KIK02_16540); pyruvate dehydrogenase E1 component subunit beta: KIK02_19500; dihydrolipoyl dehydrogenase: lpdA; pyruvate dehydrogenase E2 component (dihydrolipoyllysine-residue acetyltransferase): KIK02_03580.
Pyruvate <=> Acetyl-CoA. 2 Reduced ferredoxin + Acetyl-CoA + CO2 + 2 H+ <=> 2 Oxidized ferredoxin + Pyruvate + CoA (R01196, EC 1.2.7.1). Catalysed by pyruvate-ferredoxin/flavodoxin oxidoreductase: nifJ (KIK02_12020).
4-Coumarate <=> 4-Hydroxystyrene. 4-Coumarate <=> 4-Hydroxystyrene + CO2 (R02952, EC 4.1.1.102). Catalysed by flavin prenyltransferase: KIK02_15270.
Sinapyl alcohol <=> Syringyl lignin (R03919, EC 1.11.1.21). Catalysed by catalase-peroxidase: katG (KIK02_10875).
L-Tyrosine <=> 3-(4-Hydroxyphenyl)pyruvate. L-Tyrosine + 2-Oxoglutarate <=> 3-(4-Hydroxyphenyl)pyruvate + L-Glutamate (R00734, EC 2.6.1.1, 2.6.1.9). Catalysed by aspartate aminotransferase: KIK02_18620; histidinol-phosphate aminotransferase: hisC.
Coniferyl alcohol <=> Guaiacyl lignin (R02596, EC 1.11.1.21). Catalysed by catalase-peroxidase: katG.
4-Coumaryl alcohol <=> p-Hydroxyphenyl lignin (R04007, EC 1.11.1.21). Catalysed by catalase-peroxidase: katG.
Geranylgeranyl diphosphate <=> Phytyl diphosphate. Geranylgeranyl diphosphate + 3 H+ + 3 NADPH <=> Phytyl diphosphate + 3 NADP+ (R02063, EC 1.3.1.83). Catalysed by geranylgeranyl diphosphate/geranylgeranyl-bacteriochlorophyllide a reductase: chlP (KIK02_02930).
Geranylgeranyl diphosphate <=> all-trans-Nonaprenyl diphosphate. Geranylgeranyl diphosphate + 5 Isopentenyl diphosphate <=> all-trans-Nonaprenyl diphosphate + 5 Diphosphate (R09251, EC 2.5.1.85). Catalysed by all-trans-nonaprenyl-diphosphate synthase: sds (KIK02_08660).
Dimethylallyl diphosphate <=> tRNA containing 6-isopentenyladenosine. Dimethylallyl diphosphate + tRNA adenine <=> Diphosphate + tRNA containing 6-isopentenyladenosine (R01122, EC 2.5.1.75). Catalysed by tRNA dimethylallyltransferase: miaA (KIK02_22345).
Dimethylallyl diphosphate <=> 1-Hydroxy-2-methyl-2-butenyl 4-diphosphate. Dimethylallyl diphosphate + 2 Oxidized ferredoxin + H2O <=> 1-Hydroxy-2-methyl-2-butenyl 4-diphosphate + 2 Reduced ferredoxin + 2 H+ (R08210, EC 1.17.7.4). Catalysed by 4-hydroxy-3-methylbut-2-en-1-yl diphosphate reductase: KIK02_09140.
L-Valine <=> 3-Methyl-2-oxobutanoic acid. L-Valine + Pyruvate <=> 3-Methyl-2-oxobutanoic acid + L-Alanine (R01215, EC 2.6.1.66). Catalysed by valine--pyruvate aminotransferase: KIK02_18880.
2-Oxoglutarate <=> Succinyl-CoA. 2-Oxoglutarate + CoA + NAD+ <=> Succinyl-CoA + CO2 + NADH + H+ (R08549, EC 1.2.1.105). Catalysed by dihydrolipoyl dehydrogenase: lpdA.
L-Glutamate <=> 2-Oxoglutarate. 2 L-Glutamate + NADP+ <=> L-Glutamine + 2-Oxoglutarate + NADPH + H+ (R00114, EC 1.4.1.13). Catalysed by glutamate synthase (NADPH) small chain: gltD (KIK02_23720).
L-Glutamate <=> L-Glutamyl 5-phosphate. ATP + L-Glutamate <=> ADP + L-Glutamyl 5-phosphate (R00239, EC 2.7.2.11). Catalysed by glutamate 5-kinase: proB (KIK02_23140).
L-Glutamate <=> N-Acetyl-L-glutamate. Acetyl-CoA + L-Glutamate <=> CoA + N-Acetyl-L-glutamate (R00259, EC 2.3.1.1). Catalysed by amino-acid N-acetyltransferase: KIK02_14940; glutamate N-acetyltransferase / amino-acid N-acetyltransferase: argJ (KIK02_11845).
N-Acetyl-L-glutamate <=> N-Acetyl-L-glutamate 5-phosphate. ATP + N-Acetyl-L-glutamate <=> ADP + N-Acetyl-L-glutamate 5-phosphate (R02649, EC 2.7.2.8). Catalysed by acetylglutamate kinase: argB (KIK02_08740).
Uroporphyrinogen I <=> Coproporphyrinogen I. Uroporphyrinogen I <=> Coproporphyrinogen I + 4 CO2 (R04972, EC 4.1.1.37). Catalysed by uroporphyrinogen decarboxylase: hemE.
Protoporphyrin <=> Magnesium protoporphyrin. ATP + Protoporphyrin + Magnesium cation + H2O <=> ADP + Orthophosphate + Magnesium protoporphyrin + 2 H+ (R03877, EC 6.6.1.1). Catalysed by magnesium chelatase subunit H: KIK02_06960, KIK02_09920; magnesium chelatase subunit D: bchD (KIK02_06155), bchD (KIK02_12395); magnesium chelatase subunit I: bchI (KIK02_24325).
Magnesium protoporphyrin <=> Magnesium protoporphyrin monomethyl ester. S-Adenosyl-L-methionine + Magnesium protoporphyrin <=> S-Adenosyl-L-homocysteine + Magnesium protoporphyrin monomethyl ester (R04237, EC 2.1.1.11). Catalysed by magnesium-protoporphyrin O-methyltransferase: bchM (KIK02_03990).
Magnesium protoporphyrin monomethyl ester <=> 13(1)-Hydroxy-magnesium-protoporphyrin IX 13-monomethyl ester. Magnesium protoporphyrin monomethyl ester + NADPH + H+ + Oxygen <=> 13(1)-Hydroxy-magnesium-protoporphyrin IX 13-monomethyl ester + NADP+ + H2O (R06265, EC 1.14.13.81). Catalysed by magnesium-protoporphyrin IX monomethyl ester (oxidative) cyclase: acsF (KIK02_06920), acsF (KIK02_21825).
13(1)-Hydroxy-magnesium-protoporphyrin IX 13-monomethyl ester <=> 13(1)-Oxo-magnesium-protoporphyrin IX 13-monomethyl ester. 13(1)-Hydroxy-magnesium-protoporphyrin IX 13-monomethyl ester + NADPH + H+ + Oxygen <=> 13(1)-Oxo-magnesium-protoporphyrin IX 13-monomethyl ester + NADP+ + 2 H2O (R06266, EC 1.14.13.81). Catalysed by magnesium-protoporphyrin IX monomethyl ester (oxidative) cyclase: acsF.
13(1)-Oxo-magnesium-protoporphyrin IX 13-monomethyl ester <=> Divinylprotochlorophyllide. 13(1)-Oxo-magnesium-protoporphyrin IX 13-monomethyl ester + NADPH + H+ + Oxygen <=> Divinylprotochlorophyllide + NADP+ + 2 H2O (R06267, EC 1.14.13.81). Catalysed by magnesium-protoporphyrin IX monomethyl ester (oxidative) cyclase: acsF.
13(1)-Oxo-magnesium-protoporphyrin IX 13-monomethyl ester <=> Divinylprotochlorophyllide. 13(1)-Oxo-magnesium-protoporphyrin IX 13-monomethyl ester + S-Adenosyl-L-methionine <=> Divinylprotochlorophyllide + 5'-Deoxyadenosine + L-Methionine (R06270, EC 1.21.98.3). Catalysed by anaerobic magnesium-protoporphyrin IX monomethyl ester cyclase: bchE (KIK02_06935).
13(1)-Hydroxy-magnesium-protoporphyrin IX 13-monomethyl ester <=> 13(1)-Oxo-magnesium-protoporphyrin IX 13-monomethyl ester. 13(1)-Hydroxy-magnesium-protoporphyrin IX 13-monomethyl ester + S-Adenosyl-L-methionine <=> 13(1)-Oxo-magnesium-protoporphyrin IX 13-monomethyl ester + 5'-Deoxyadenosine + L-Methionine (R06269, EC 1.21.98.3). Catalysed by anaerobic magnesium-protoporphyrin IX monomethyl ester cyclase: bchE.
Magnesium protoporphyrin monomethyl ester <=> 13(1)-Hydroxy-magnesium-protoporphyrin IX 13-monomethyl ester. Magnesium protoporphyrin monomethyl ester + S-Adenosyl-L-methionine + H2O <=> 13(1)-Hydroxy-magnesium-protoporphyrin IX 13-monomethyl ester + 5'-Deoxyadenosine + L-Methionine (R06268, EC 1.21.98.3). Catalysed by anaerobic magnesium-protoporphyrin IX monomethyl ester cyclase: bchE.
Biliverdin <=> (3Z)-Phycocyanobilin. Biliverdin + 4 Reduced ferredoxin <=> (3Z)-Phycocyanobilin + 4 Oxidized ferredoxin (R05817, EC 1.3.7.5). Catalysed by phycocyanobilin:ferredoxin oxidoreductase: KIK02_09905.
Heme <=> Heme O. Heme + H2O + trans,trans-Farnesyl diphosphate <=> Heme O + Diphosphate (R07411, EC 2.5.1.141). Catalysed by heme o synthase: KIK02_09610.
Heme O <=> Heme A. Heme O + H2O + 2 Acceptor <=> Heme A + 2 Reduced acceptor (R07412, EC 1.17.99.9). Catalysed by heme a synthase: KIK02_09615.
Heme <=> Biliverdin. Heme + 6 Reduced ferredoxin + 3 Oxygen + 6 H+ <=> Biliverdin + Fe2+ + CO + 6 Oxidized ferredoxin + 3 H2O (R11579, EC 1.14.15.20). Catalysed by heme oxygenase (biliverdin-producing, ferredoxin): KIK02_01920, KIK02_06925.
3-Phospho-D-glycerate <=> 3-Phospho-D-glyceroyl phosphate. ATP + 3-Phospho-D-glycerate <=> ADP + 3-Phospho-D-glyceroyl phosphate (R01512, EC 2.7.2.3). Catalysed by phosphoglycerate kinase: KIK02_05695.
3-Phospho-D-glycerate <=> 3-Phosphonooxypyruvate. 3-Phospho-D-glycerate + NAD+ <=> 3-Phosphonooxypyruvate + NADH + H+ (R01513, EC 1.1.1.95). Catalysed by D-3-phosphoglycerate dehydrogenase / 2-oxoglutarate reductase: serA (KIK02_14475).
L-Serine <=> Pyruvate. L-Serine <=> Pyruvate + Ammonia (R00220, EC 4.3.1.19). Catalysed by threonine dehydratase: ilvA (KIK02_24430).
L-Homocysteine <=> L-Methionine. 5-Methyltetrahydrofolate + L-Homocysteine <=> Tetrahydrofolate + L-Methionine (R00946, EC 2.1.1.13). Catalysed by 5-methyltetrahydrofolate--homocysteine methyltransferase: metH (KIK02_19545).
